# Quorum sensing - Aminobacter sp. MDW-2
KEGG pathway amiw02024
Organism: Aminobacter sp. MDW-2 (Prokaryotes > Bacteria > Alphaproteobacteria > Aminobacter)
Projected from a reference pathway through KEGG orthologs, so not all of it need apply to this organism.
Only part of this genome's gene assignments is listed here.
Class: Cellular Processes > Cellular community - prokaryotes

[Genes]
- H5P29_10690: ABC transporter permease [K02053]
- H5P29_10685: ABC transporter permease subunit [K02054]
- secE (H5P29_18480): preprotein translocase subunit SecE [K03073]
- secG (H5P29_19880): preprotein translocase subunit SecG [K03075]
- secY (H5P29_18660): preprotein translocase subunit SecY [K03076]
- yajC (H5P29_17375): preprotein translocase subunit YajC [K03210]
